One subsystem of Path2Models BMID000000142128, a genome-scale metabolic model of Chlamydia psittaci 01DC12: 5 reactions and 3 genes.
The model assigns no subsystems; reactions are grouped by the KEGG pathway of their KEGG reaction, so a group may be only a fragment of its pathway. Arrows are two-way because the pipeline did not curate directions.

1. Hydrogen selenide:NADP+ oxidoreductase, EC 1.8.1.2, 1.8.1.9
   2 H(+) + 3 H2O + 3 NADP(+) + hydrogen selenide <=> 5 H(+) + selenous acid + 3 NADPH  (intracellular)
   Genes: BN356_4641
   KEGG R03596

2. Selenomethionine:tRNAMet ligase (AMP-forming), EC 6.1.1.10
   diphosphate(3-) + AMP + Sem-tRNA(Met) <=> L-selenomethionine + ATP + tRNA(Met)  (intracellular)
   Genes: BN356_6381
   KEGG R04773

3. L-selenocysteine selenide-lyase (L-alanine-forming), EC 4.4.1.16
   H(+) + L-alanine zwitterion + an oxidized electron acceptor + hydrogen selenide <=> AH2 + L-selenocysteine zwitterion  (intracellular)
   Genes: BN356_0591
   KEGG R03599

4. Se-methyl-L-selenocysteine methaneselenol-lyase (deaminating; pyruvate-forming), EC 4.4.1.16
   H2O + Se-methyl-L-selenocysteine zwitterion <=> NH4(+) + pyruvate + methylselenol  (intracellular)
   Genes: BN356_0591
   KEGG R09366

5. methaneselenol:NADP+ oxidoreductase, EC 1.8.1.9
   2 H2O + 2 NADP(+) + methylselenol <=> 2 H(+) + Methylselenic acid + 2 NADPH  (intracellular)
   Genes: BN356_4641
   KEGG R09372

Genes: BN356_4641, BN356_6381, BN356_0591

Subsystem: Selenocompound metabolism